B22L (wtscott31/megasphaera-mjr8396c-gem): L-aspartate degradation III (anaerobic)
Organism: an organism or community that the file does not name
4 reactions and 4 genes.

- ATP + L-Glutamate + NH3 => Phosphate + H+ + ADP + L-Glutamine in the cytosol. L-Glutamate:ammonia ligase (ADP-forming) (EC 6.3.1.2), encoded by NZ_CP007443_1_1009 or NZ_CP007443_1_1192.
- L-Aspartate => NH3 + Fumarate in the cytosol. L-Aspartate ammonia-lyase (EC 3.5.1.38, 3.5.1.2), encoded by NZ_CP007443_1_1194 or NZ_CP007443_1_45.
- ATP + NH3 + Undecaprenyl-diphospho-N-acetylmuramoyl-(N-acetylglucosamine)-L-alanyl-D-glutamyl-L-lysyl-D-alanyl-D-alanine => Phosphate + H+ + ADP + Undecaprenyl-diphospho-N-acetylmuramoyl-(N-acetylglucosamine)-L-alanyl-D-glutaminyl-L-lysyl-D-alanyl-D-alanine in the cytosol. glutamine synthetase, putative (EC 6.3.1.2), encoded by NZ_CP007443_1_1009 or NZ_CP007443_1_1192.
- ATP + NH3 + Undecaprenyl-diphospho-N-acetylmuramoyl--N-acetylglucosamine-L-ala-D-glu-meso-2-6-diaminopimeloyl-D-ala-D-ala => Phosphate + H+ + ADP + Undecaprenyl-diphospho-N-acetylmuramoyl-(N-acetylglucosamine)-L-alanyl-D-glutaminyl-meso-2,6-diaminopimeloyl-D-alanyl-D-alanine in the cytosol. glutamine synthetase, putative (EC 6.3.1.2), encoded by NZ_CP007443_1_1009 or NZ_CP007443_1_1192.